Cardiolipin Biosynthesis CL(8:0/8:0/11:0/a-17:0) (SMP0288334)

Organism: Homo sapiens
Category: Metabolite Pathway / Metabolic

Description:
Cardiolipin (CL) is an important component of the inner mitochondrial membrane where it constitutes about 20% of the total lipid composition. It is essential for the optimal function of numerous enzymes that are involved in mitochondrial energy metabolism (Wikipedia). Cardiolipin biosynthesis occurs mainly in the mitochondria, but there also exists an alternative synthesis route for CDP-diacylglycerol that takes place in the endoplasmic reticulum. This second route may supplement this pathway. All membrane-localized enzymes are coloured dark green in the image. First, dihydroxyacetone phosphate (or glycerone phosphate) from glycolysis is used by the cytosolic enzyme glycerol-3-phosphate dehydrogenase [NAD(+)] to synthesize sn-glycerol 3-phosphate. Second, the mitochondrial outer membrane enzyme glycerol-3-phosphate acyltransferase esterifies an acyl-group to the sn-1 position of sn-glycerol 3-phosphate to form 1-acyl-sn-glycerol 3-phosphate (lysophosphatidic acid or LPA). Third, the enzyme 1-acyl-sn-glycerol-3-phosphate acyltransferase converts LPA into phosphatidic acid (PA or 1,2-diacyl-sn-glycerol 3-phosphate) by esterifying an acyl-group to the sn-2 position of the glycerol backbone. PA is then transferred to the inner mitochondrial membrane to continue cardiolipin synthesis. Fourth, magnesium-dependent phosphatidate cytidylyltransferase catalyzes the conversion of PA into CDP-diacylglycerol. Fifth, CDP-diacylglycerol--glycerol-3-phosphate 3-phosphatidyltransferase synthesizes phosphatidylglycerophosphate (PGP). Sixth, phosphatidylglycerophosphatase and protein-tyrosine phosphatase dephosphorylates PGP to form phosphatidylglycerol (PG). Last, cardiolipin synthase catalyzes the synthesis of cardiolipin by transferring a phosphatidyl group from a second CDP-diacylglycerol to PG. It requires a divalent metal cation cofactor.

References:
PMID 16678169, PMID 21173190, PMID 22409430, PMID 16460752, PMID 24549054, PMID 7772607, PMID 14702039, PMID 17974005